A KEGG organism pathway
Organism: Bacillus thuringiensis Bt407 (Prokaryotes > Bacteria > Bacilli > Bacillus)
Derived from the reference map by orthology, which does not show that the pathway is active here.

Reactions
- (2S)-3-Sulfolactaldehyde => (S)-3-Sulfolactate. (2S)-3-Sulfolactaldehyde + NADP+ + H2O <=> (S)-3-Sulfolactate + NADPH + H+ (R11678, EC 1.2.1.97). Catalysed by 3-sulfolactaldehyde dehydrogenase: BTB_c23220.
- Links (2S)-3-Sulfolactaldehyde and (S)-3-Sulfolactate. (2S)-3-Sulfolactaldehyde + NAD+ + H2O <=> (S)-3-Sulfolactate + NADH + H+ (R11677, EC 1.2.1.97). Catalysed by 3-sulfolactaldehyde dehydrogenase: BTB_c23220.
- (2R)-3-Sulfolactate <=> 3-Sulfopyruvate. (2R)-3-Sulfolactate + NAD+ <=> 3-Sulfopyruvate + NADH + H+ (R07136, EC 1.1.1.37). Catalysed by malate dehydrogenase: mdh (BTB_c47440).

Name of this pathway: Sulfoquinovose metabolism - Bacillus thuringiensis Bt407
KEGG pathway btg00566
